# Phosphonate and phosphinate metabolism - Vibrio sp. HB236076
KEGG pathway vih00440
Organism: Vibrio sp. HB236076 (Prokaryotes > Bacteria > other Gammaproteobacteria > Vibrio)
Projected from a reference pathway through KEGG orthologs, so not all of it need apply to this organism.
Only part of this genome's gene assignments is listed here.
Class: Metabolism > Metabolism of other amino acids

Natural products containing carbon-phosphorous bonds, so-called C-P compounds, are derivatives of phosphonate and phosphinate with substitution of alkyl group for hydrogen of phosphorus-hydrogen bonds. C-P compounds have been found in many organisms, but only protists and bacteria, mostly Actinobacteria, have biosynthetic capacity. A common reaction in the biosynthetic pathway is C-P bond forming reaction from phosphoenolpyruvate (PEP) to phosphonopyruvate (PnPy) catalyzed by PEP phosphomutase. 2-Aminoethylphosphonate (AEP) is the most abundant C-P compound in the natural world. AEP derivatives include phosphonoprotein, phosphonoglycan, and phosphonolipid. Other known C-P compounds are bioactive substances used in medicine (antibiotics) and agriculture (herbicide) such as fosfomycin, FR-33289, rhizocticin, and bialaphos.

Reactions
  Phosphonoacetaldehyde => Acetaldehyde. Phosphonoacetaldehyde + H2O <=> Acetaldehyde + Orthophosphate (R00747, EC 3.11.1.1). Catalysed by phosphonoacetaldehyde hydrolase: phnX (AB0763_16420).
  2-Aminoethylphosphonate => Phosphonoacetaldehyde. 2-Aminoethylphosphonate + Pyruvate <=> Phosphonoacetaldehyde + L-Alanine (R04152, EC 2.6.1.37). Catalysed by 2-aminoethylphosphonate-pyruvate transaminase: phnW (AB0763_16430).
